# Terpenoid backbone biosynthesis - Methanothermobacter sp. CaT2
KEGG pathway metc00900
Organism: Methanothermobacter sp. CaT2 (Prokaryotes > Archaea > Methanobacteriota > Methanothermobacter)
Genes are placed on KEGG's reference pathway by orthology. The organism may not use every step.
Class: Metabolism > Metabolism of terpenoids and polyketides

Terpenoids, also known as isoprenoids, are a large class of natural products consisting of isoprene (C5) units. There are two biosynthetic pathways, the mevalonate pathway and the non-mevalonate pathway or the MEP/DOXP pathway, for the terpenoid building blocks: isopentenyl diphosphate (IPP) and dimethylallyl diphosphate (DMAPP). The action of prenyltransferases then generates higher-order building blocks: geranyl diphosphate (GPP), farsenyl diphosphate (FPP), and geranylgeranyl diphosphate (GGPP), which are the precursors of monoterpenoids (C10), sesquiterpenoids (C15), and diterpenoids (C20), respectively. Condensation of these building blocks gives rise to the precursors of sterols (C30) and carotenoids (C40). The MEP/DOXP pathway is absent in higher animals and fungi, but in green plants the MEP/DOXP and mevalonate pathways co-exist in separate cellular compartments. The MEP/DOXP pathway, operating in the plastids, is responsible for the formation of essential oil monoterpenes and linalyl acetate, some sesquiterpenes, diterpenes, and carotenoids and phytol. The mevalonate pathway, operating in the cytosol, gives rise to triterpenes, sterols, and most sesquiterpenes.

C5 isoprenoid biosynthesis, mevalonate pathway, archaea (module M00849, complete in this genome)
1) Acetyl-CoA <=> Acetoacetyl-CoA. 2 Acetyl-CoA <=> CoA + Acetoacetyl-CoA (R00238, EC 2.3.1.9). Catalysed by acetyl-CoA C-acetyltransferase: MTCT_0709.
2) Acetoacetyl-CoA + Acetyl-CoA => (S)-3-Hydroxy-3-methylglutaryl-CoA. (S)-3-Hydroxy-3-methylglutaryl-CoA + CoA <=> Acetyl-CoA + H2O + Acetoacetyl-CoA (R01978, EC 2.3.3.10). Catalysed by hydroxymethylglutaryl-CoA synthase: MTCT_0708.
3) (S)-3-Hydroxy-3-methylglutaryl-CoA => (R)-Mevalonate. (R)-Mevalonate + CoA + 2 NADP+ <=> (S)-3-Hydroxy-3-methylglutaryl-CoA + 2 NADPH + 2 H+ (R02082, EC 1.1.1.34). Catalysed by hydroxymethylglutaryl-CoA reductase (NADPH): MTCT_0489.
4) (R)-Mevalonate => (R)-5-Phosphomevalonate. ATP + (R)-Mevalonate <=> ADP + (R)-5-Phosphomevalonate (R02245, EC 2.7.1.36). Catalysed by mevalonate kinase: MTCT_0045.
5) (R)-5-Phosphomevalonate => trans-Anhydromevalonate 5-phosphate. (R)-5-Phosphomevalonate <=> trans-Anhydromevalonate 5-phosphate + H2O (R12894, EC 4.2.1.182). Catalysed by phosphomecalonate degydratase small subunit: MTCT_1393; phosphomecalonate degydratase large subunit: MTCT_1292.
6) trans-Anhydromevalonate 5-phosphate => Isopentenyl phosphate. trans-Anhydromevalonate 5-phosphate <=> Isopentenyl phosphate + CO2 (R12895, EC 4.1.1.126). Catalysed by flavin prenyltransferase: MTCT_0112; anhydromevalonate phosphate decarboxylase: MTCT_1267.
7) From the product of step 3: (R)-Mevalonate => (R)-Mevalonate 3-phosphate. Reaction R10779. No gene is listed for this step.
8) (R)-Mevalonate 3-phosphate => (R)-Mevalonate 3,5-bisphosphate. Reaction R10780. No gene is listed for this step.
9) (R)-Mevalonate 3,5-bisphosphate => Isopentenyl phosphate. Reaction R10781. No gene is listed for this step.
10) Isopentenyl phosphate => Isopentenyl diphosphate. ATP + Isopentenyl phosphate <=> ADP + Isopentenyl diphosphate (R10093, EC 2.7.4.26). Catalysed by isopentenyl phosphate kinase: MTCT_0046.
11) Isopentenyl diphosphate <=> Dimethylallyl diphosphate (R01123, EC 5.3.3.2). Catalysed by isopentenyl-diphosphate Delta-isomerase: MTCT_0047.

C10-C20 isoprenoid biosynthesis, bacteria (module M00364, complete in this genome)
1) Dimethylallyl diphosphate + Isopentenyl diphosphate => Geranyl diphosphate. Dimethylallyl diphosphate + Isopentenyl diphosphate <=> Diphosphate + Geranyl diphosphate (R01658, EC 2.5.1.1). Catalysed by geranylgeranyl diphosphate synthase, type I: MTCT_0049.
2) Geranyl diphosphate + Isopentenyl diphosphate => trans,trans-Farnesyl diphosphate. Geranyl diphosphate + Isopentenyl diphosphate <=> Diphosphate + trans,trans-Farnesyl diphosphate (R02003, EC 2.5.1.10). Catalysed by geranylgeranyl diphosphate synthase, type I: MTCT_0049.
3) trans,trans-Farnesyl diphosphate + Isopentenyl diphosphate => Geranylgeranyl diphosphate. trans,trans-Farnesyl diphosphate + Isopentenyl diphosphate <=> Diphosphate + Geranylgeranyl diphosphate (R02061, EC 2.5.1.29). Catalysed by geranylgeranyl diphosphate synthase, type I: MTCT_0049.

Further reactions
- Geranylgeranyl diphosphate => tritrans,heptacis-Undecaprenyl diphosphate. Geranylgeranyl diphosphate + 7 Isopentenyl diphosphate <=> 7 Diphosphate + tritrans,heptacis-Undecaprenyl diphosphate (R09730, EC 2.5.1.89). Catalysed by tritrans,polycis-undecaprenyl-diphosphate synthase [geranylgeranyl-diphosphate specific]: MTCT_0194.

Compounds on the reference map, across all species
Pyruvate; Acetyl-CoA; D-Glyceraldehyde 3-phosphate; Isopentenyl diphosphate; Dimethylallyl diphosphate; Acetoacetyl-CoA; Geranyl diphosphate; Geranylgeranyl diphosphate; (S)-3-Hydroxy-3-methylglutaryl-CoA; (R)-Mevalonate; trans,trans-Farnesyl diphosphate; (R)-5-Phosphomevalonate; (2E,6E)-Farnesol; (R)-5-Diphosphomevalonate; all-trans-Hexaprenyl diphosphate; cis-1,4-Polyisoprene; 2-trans,6-trans-Farnesal; all-trans-Nonaprenyl diphosphate; all-trans-Octaprenyl diphosphate; all-trans-Heptaprenyl diphosphate; Protein C-terminal S-farnesyl-L-cysteine; di-trans,poly-cis-Undecaprenyl diphosphate; Protein C-terminal S-farnesyl-L-cysteine methyl ester; Phytyl diphosphate; ditrans,polycis-Polyprenyl diphosphate; Polyprenol; 2-C-Methyl-D-erythritol 4-phosphate; 4-(Cytidine 5'-diphospho)-2-C-methyl-D-erythritol; 2-Phospho-4-(cytidine 5'-diphospho)-2-C-methyl-D-erythritol; 1-Deoxy-D-xylulose 5-phosphate; 2-C-Methyl-D-erythritol 2,4-cyclodiphosphate; 1-Hydroxy-2-methyl-2-butenyl 4-diphosphate; Isoprene; 2-cis,6-trans-Farnesyl diphosphate; all-trans-Decaprenyl diphosphate; trans,octacis-Decaprenyl diphosphate; Farnesylcysteine; 2-cis,6-cis-Farnesyl diphosphate; tritrans,heptacis-Undecaprenyl diphosphate; trans,polycis-Polyprenyl diphosphate; S-Farnesyl protein; trans,trans-Farnesyl phosphate; Isopentenyl phosphate; (R)-Mevalonate 3-phosphate; (R)-Mevalonate 3,5-bisphosphate; trans-Anhydromevalonate 5-phosphate

Modules complete in this genome
- C10-C20 isoprenoid biosynthesis, bacteria (M00364)
- C10-C20 isoprenoid biosynthesis, archaea (M00365)
- C5 isoprenoid biosynthesis, mevalonate pathway, archaea (M00849)

Related pathways
- Glycolysis / Gluconeogenesis; Ubiquinone and other terpenoid-quinone biosynthesis; Cysteine and methionine metabolism; Carotenoid biosynthesis
